. (ModelSEED/MicrobiomeNotebooks): Nicotinate and nicotinamide metabolism
Organism: Hominimerdicola alba
18 reactions and 19 genes.
The model file names no subsystems; reactions are grouped by the subsystem or pathway that their identifiers have in BiGG, VMH, KEGG or MetaCyc, so a group may be only a fragment of its pathway.

reaction | equation | compartment | EC | gene rule | PMID
rxn01646_c0: N-Ribosylnicotinamide:orthophosphate ribosyltransferase | Phosphate + N-Ribosylnicotinamide <-> H+ + Nicotinamide + Ribose 1-phosphate | cytosol | 2.4.2.1 | OOIBGL_07055 | -
rxn00941_c0: nicotinamide-D-ribonucleotide:diphosphate phospho-alpha-D-ribosyltransferase | PPi + Nicotinamide ribonucleotide <-> PRPP + Nicotinamide | cytosol | 2.4.2.12 | OOIBGL_11410 | -
rxn02402_c0: Nicotinate-nucleotide:pyrophosphate phosphoribosyltransferase (carboxylating) | H+ + PRPP + Quinolinate -> CO2 + PPi + Nicotinate ribonucleotide | cytosol | 2.4.2.19 | OOIBGL_00125 | -
rxn02400_c0: Nicotinate D-ribonucleotide phosphohydrolase | H2O + Nicotinate ribonucleotide -> Phosphate + Nicotinate D-ribonucleoside | cytosol | 3.1.3.5 | OOIBGL_12200 | -
rxn01647_c0: Nicotinate D-ribonucleoside:orthophosphate ribosyltransferase | Phosphate + Nicotinate D-ribonucleoside <-> H+ + Niacin + Ribose 1-phosphate | cytosol | 2.4.2.1 | OOIBGL_07055 | -
rxn08981_c0: nicotinic acid mononucleotide pyrophosphorylase | H2O + ATP + PRPP + Niacin -> ADP + Phosphate + PPi + H+ + Nicotinate ribonucleotide | cytosol | 2.4.2.11, 6.3.4.21 | OOIBGL_05670 or OOIBGL_11410 | -
rxn01669_c0: Nicotinamide-D-ribonucleotide amidohydrolase | H2O + Nicotinamide ribonucleotide <-> NH3 + Nicotinate ribonucleotide | cytosol | 3.5.1.42 | OOIBGL_00265 | -
rxn02155_c0: ATP:nicotinamide-nucleotide adenylyltransferase | ATP + Nicotinate ribonucleotide <-> PPi + Deamido-NAD | cytosol | 2.7.7.1, 2.7.7.18 | OOIBGL_02580 | -
rxn00138_c0: deamido-NAD+:ammonia ligase (AMP-forming) | ATP + NH3 + Deamido-NAD -> NAD + PPi + AMP + 2 H+ | cytosol | 6.3.1.5, 6.3.5.1 | OOIBGL_07835 or OOIBGL_13075 or OOIBGL_14385 | -
rxn01265_c0: Nicotinate D-ribonucleotide:diphosphate phosphoribosyltransferase | PPi + Nicotinate ribonucleotide <-> PRPP + Niacin | cytosol | 2.4.2.11 | OOIBGL_05670 or OOIBGL_11410 | -
rxn00938_c0: Nicotinamide amidohydrolase | H2O + Nicotinamide -> NH3 + Niacin | cytosol | 3.5.1.19, 3.5.1.4 | OOIBGL_11420 | -
rxn00076_c0: NAD+ phosphohydrolase | H2O + NAD -> AMP + 2 H+ + Nicotinamide ribonucleotide | cytosol | 3.6.1.22, 3.6.1.9 | OOIBGL_02885 | -
rxn00105_c0: ATP:nicotinamide-nucleotide adenylyltransferase | ATP + Nicotinamide ribonucleotide -> NAD + PPi | cytosol | 2.7.7.1, 2.7.7.18 | OOIBGL_02580 | -
rxn00083_c0: NADPH:NAD+ oxidoreductase (B-specific) | NAD + NADPH -> NADH + NADP | cytosol | 1.6.1.1, 1.6.1.2, 1.6.1.3 | (OOIBGL_07840 or OOIBGL_14390) and (OOIBGL_07845 or OOIBGL_14395) and (OOIBGL_07835 or OOIBGL_14385) | -
rxn00077_c0: ATP:NAD+ 2'-phosphotransferase | ATP + NAD <-> NADP + ADP + H+ | cytosol | 2.7.1.23 | OOIBGL_12480 | -
rxn00338_c0: L-aspartate:oxygen oxidoreductase | O2 + L-Aspartate -> H2O2 + H+ + Iminoaspartate | cytosol | 1.4.3.16 | OOIBGL_00120 | -
rxn02988_c0: glycerone phosphate:iminosuccinate alkyltransferase (cyclizing) | Glycerone-phosphate + Iminoaspartate -> 2 H2O + Phosphate + Quinolinate | cytosol | 2.5.1.72 | OOIBGL_16200 | -
rxn05117_c0: L-aspartate:NADP+ oxidoreductase (deaminating) | NADP + L-Aspartate -> NADPH + 2 H+ + Iminoaspartate | cytosol | 1.4.1.21 | - | -